L_lactis_NZ9000 (DriesClose/Validation-PaRMMoSaHN): L-histidine degradation V
Organism: an organism or community that the file does not name
5 reactions and 7 genes.

1. L-Phenylalanine:2-oxoglutarate aminotransferase (rxn00493_c0), EC 2.6.1.1, 2.6.1.57, 2.6.1.27
   2-Oxoglutarate + L-Phenylalanine <=> L-Glutamate + Phenylpyruvate  (cytosol)
   Genes: KDHFCO_00365 or KDHFCO_00920 or KDHFCO_10455

2. L-phenylalanine:pyruvate aminotransferase (rxn00491_c0), EC 2.6.1.58
   Pyruvate + L-Phenylalanine <=> L-Alanine + Phenylpyruvate  (cytosol)

3. L-tyrosine:pyruvate aminotransferase (rxn16114_c0), EC 2.6.1.58
   Pyruvate + L-Tyrosine <=> L-Alanine + p-hydroxyphenylpyruvate  (cytosol)

4. (S)-Lactate:NAD+ oxidoreductase (rxn00499_c0), EC 1.1.1.27
   NAD + L-Lactate <=> H+ + Pyruvate + NADH  (cytosol)
   Genes: KDHFCO_02065 or KDHFCO_02475 or KDHFCO_05870 or KDHFCO_07460

5. 3-Mercaptolactate:NAD+ oxidoreductase (rxn02228_c0), EC 1.1.1.27
   NAD + 3-Mercaptolactate <=> H+ + NADH + Mercaptopyruvate  (cytosol)
   Genes: KDHFCO_02065 or KDHFCO_02475 or KDHFCO_05870 or KDHFCO_07460

Genes: KDHFCO_00365, KDHFCO_00920, KDHFCO_10455, KDHFCO_02065, KDHFCO_02475, KDHFCO_05870, KDHFCO_07460